One subsystem of GCA_900475675.1 (dienerlab/2026_strain_course), a genome-scale metabolic model of an organism or community that the file does not name: 11 reactions and 2 genes.

1. D-Ribulose-5-phosphate 3-epimerase, EC 5.1.3.1
   D-Ribulose5-phosphate ⇌ D-Xylulose5-phosphate  (cytosol)
   Genes: LS483403_1_1557

2. D-Fructose 6-phosphate:D-glyceraldehyde-3-phosphate glycolaldehyde transferase, EC 2.2.1.1
   D-fructose-6-phosphate + Glyceraldehyde3-phosphate ⇌ D-Xylulose5-phosphate + D-Erythrose4-phosphate  (cytosol)
   Genes: LS483403_1_339

3. Sedoheptulose-7-phosphate:D-glyceraldehyde-3-phosphate glycolaldehyde transferase, EC 2.2.1.1
   Glyceraldehyde3-phosphate + Sedoheptulose7-phosphate ⇌ ribose-5-phosphate + D-Xylulose5-phosphate  (cytosol)
   Genes: LS483403_1_339

4. sedoheptulose-7-phosphate:D-glyceraldehyde-3-phosphate glycolaldehydetransferase, EC 2.2.1.1
   ribose-5-phosphate + Aminofructose 6-phosphate ⇌ Sedoheptulose7-phosphate + Iminoerythrose 4-phosphate  (cytosol)
   Genes: LS483403_1_339

5. D-Sedoheptulose-7-phosphate:thiamin diphosphate glycolaldehydetransferase, EC 2.2.1.1
   TPP + Sedoheptulose7-phosphate ⇌ ribose-5-phosphate + 2-(1,2-Dihydroxyethyl)-TPP  (cytosol)
   Genes: LS483403_1_339

6. D-xylulose-5-phosphate:thiamin diphosphate glycolaldehydetransferase, EC 2.2.1.1
   TPP + D-Xylulose5-phosphate ⇌ Glyceraldehyde3-phosphate + 2-(1,2-Dihydroxyethyl)-TPP  (cytosol)
   Genes: LS483403_1_339

7. Sedoheptulose-7-phosphate:D-glyceraldehyde-3-phosphate glycolaldehyde transferase, EC 2.2.1.1
   Glyceraldehyde3-phosphate + Sedoheptulose7-phosphate ⇌ D-Xylulose5-phosphate + alpha-D-Ribose 5-phosphate  (cytosol)
   Genes: LS483403_1_339

8. beta-D-Fructose 6-phosphate:D-glyceraldehyde-3-phosphate glycolaldehyde transferase, EC 2.2.1.1
   Glyceraldehyde3-phosphate + 6-O-phosphonato-beta-D-fructofuranose ⇌ D-Xylulose5-phosphate + D-Erythrose4-phosphate  (cytosol)
   Genes: LS483403_1_339

9. sedoheptulose-7-phosphate:D-glyceraldehyde-3-phosphate glycolaldehydetransferase, EC 2.2.1.1
   Aminofructose 6-phosphate + alpha-D-Ribose 5-phosphate ⇌ Sedoheptulose7-phosphate + Iminoerythrose 4-phosphate  (cytosol)
   Genes: LS483403_1_339

10. D-Sedoheptulose-7-phosphate:thiamin diphosphate glycolaldehydetransferase, EC 2.2.1.1
   TPP + Sedoheptulose7-phosphate ⇌ 2-(1,2-Dihydroxyethyl)-TPP + alpha-D-Ribose 5-phosphate  (cytosol)
   Genes: LS483403_1_339

11. Ribulose Phosphate 3 Epimerase, EC 5.1.3.1
   L-ribulose-5-phosphate ⇌ L-Xylulose 5-phosphate  (cytosol)
   Genes: LS483403_1_1557

Genes: LS483403_1_339, LS483403_1_1557

Subsystem: pentose phosphate pathway (partial)